EMBL GEMs Treponema denticola ATCC 35405: Threonine and Lysine Metabolism
Organism: Treponema denticola ATCC 35405
8 reactions and 2 genes.
The model file names no subsystems; reactions are grouped by the subsystem or pathway that their identifiers have in BiGG, VMH, KEGG or MetaCyc, so a group may be only a fragment of its pathway.

1. Aspartate kinase, EC 2.7.2.4
   L-Aspartate + ATP <-> 4-Phospho-L-aspartate + ADP  (cytosol)

2. Aspartate-semialdehyde dehydrogenase, EC 1.2.1.11
   L-Aspartate 4-semialdehyde + NADP+ + Phosphate <-> 4-Phospho-L-aspartate + H+ + NADPH  (cytosol)

3. Homoserine dehydrogenase (NADPH), EC 1.1.1.3
   L-Homoserine + NADP+ <-> L-Aspartate 4-semialdehyde + H+ + NADPH  (cytosol)

4. Homoserine kinase, EC 2.7.1.39
   ATP + L-Homoserine -> ADP + H+ + O-Phospho-L-homoserine  (cytosol)

5. Threonine synthase, EC 4.2.3.1
   H2O + O-Phospho-L-homoserine -> Phosphate + L-Threonine  (cytosol)
   Genes: NP_972793.1

6. Succinyl-diaminopimelate desuccinylase, EC 3.5.1.18
   H2O + N-Succinyl-LL-2,6-diaminoheptanedioate -> LL-2,6-Diaminoheptanedioate + Succinate  (cytosol)
   Genes: NP_970685.1

7. Succinyldiaminopimelate transaminase, EC 2.6.1.17
   2-Oxoglutarate + N-Succinyl-LL-2,6-diaminoheptanedioate <-> L-Glutamate + N-Succinyl-2-L-amino-6-oxoheptanedioate  (cytosol)

8. Tetrahydrodipicolinate succinylase, EC 2.3.1.117
   H2O + Succinyl-CoA + 2,3,4,5-Tetrahydrodipicolinate -> CoA + N-Succinyl-2-L-amino-6-oxoheptanedioate  (cytosol)